Biosynthesis of nucleotide sugars - Stanieria sp. NIES-3757
KEGG pathway stan01250
Organism: Stanieria sp. NIES-3757 (Prokaryotes > Bacteria > Cyanobacteriota > Stanieria)
Genes are placed on KEGG's reference pathway by orthology. The organism may not use every step.
Class: Pathway map

## UDP-MurNAc biosynthesis, Fru-6P => UDP-MurNAc (module M00995, complete in this genome)
Step 1: D-Fructose 6-phosphate => D-Glucosamine 6-phosphate. L-Glutamine + D-Fructose 6-phosphate <=> L-Glutamate + D-Glucosamine 6-phosphate (R00768, EC 2.6.1.16). Catalysed by glutamine---fructose-6-phosphate transaminase (isomerizing): STA3757_31190.
Step 2: D-Glucosamine 6-phosphate => alpha-D-Glucosamine 1-phosphate. alpha-D-Glucosamine 1-phosphate <=> D-Glucosamine 6-phosphate (R02060, EC 5.4.2.10). Catalysed by phosphoglucosamine mutase: STA3757_36580.
Step 3: alpha-D-Glucosamine 1-phosphate => N-Acetyl-alpha-D-glucosamine 1-phosphate. Acetyl-CoA + alpha-D-Glucosamine 1-phosphate <=> CoA + N-Acetyl-alpha-D-glucosamine 1-phosphate (R05332, EC 2.3.1.157). Catalysed by bifunctional UDP-N-acetylglucosamine pyrophosphorylase / glucosamine-1-phosphate N-acetyltransferase: STA3757_11950.
Step 4: N-Acetyl-alpha-D-glucosamine 1-phosphate => UDP-N-acetyl-alpha-D-glucosamine. UTP + N-Acetyl-alpha-D-glucosamine 1-phosphate <=> Diphosphate + UDP-N-acetyl-alpha-D-glucosamine (R00416, EC 2.7.7.23). Catalysed by bifunctional UDP-N-acetylglucosamine pyrophosphorylase / glucosamine-1-phosphate N-acetyltransferase: STA3757_11950.
Step 5: UDP-N-acetyl-alpha-D-glucosamine => UDP-N-acetyl-3-(1-carboxyvinyl)-D-glucosamine. Phosphoenolpyruvate + UDP-N-acetyl-alpha-D-glucosamine <=> UDP-N-acetyl-3-(1-carboxyvinyl)-D-glucosamine + Orthophosphate (R00660, EC 2.5.1.7). Catalysed by UDP-N-acetylglucosamine 1-carboxyvinyltransferase: STA3757_16530.
Step 6: UDP-N-acetyl-3-(1-carboxyvinyl)-D-glucosamine => UDP-N-acetylmuramate. UDP-N-acetylmuramate + NAD+ <=> UDP-N-acetyl-3-(1-carboxyvinyl)-D-glucosamine + NADH + H+ (R03191, EC 1.3.1.98). Catalysed by UDP-N-acetylmuramate dehydrogenase: STA3757_01230. Alternatively: UDP-N-acetylmuramate + NADP+ <=> UDP-N-acetyl-3-(1-carboxyvinyl)-D-glucosamine + NADPH + H+ (R03192, EC 1.3.1.98). Catalysed by UDP-N-acetylmuramate dehydrogenase: STA3757_01230.

## UDP-Glc biosynthesis, Glc => UDP-Glc (module M00549, complete in this genome)
Step 1: alpha-D-Glucose => alpha-D-Glucose 6-phosphate. ATP + alpha-D-Glucose <=> ADP + alpha-D-Glucose 6-phosphate (R01786, EC 2.7.1.2). Catalysed by glucokinase: STA3757_22400; glucokinase: STA3757_44530. Alternatively: Polyphosphate + alpha-D-Glucose <=> Polyphosphate + alpha-D-Glucose 6-phosphate (R02189, EC 2.7.1.63). Catalysed by polyphosphate glucokinase: STA3757_02200.
Step 2: alpha-D-Glucose 6-phosphate => D-Glucose 1-phosphate. D-Glucose 1-phosphate <=> alpha-D-Glucose 6-phosphate (R00959, EC 5.4.2.2). Catalysed by phosphoglucomutase: STA3757_19930.
Step 3: D-Glucose 1-phosphate => UDP-glucose. UTP + D-Glucose 1-phosphate <=> Diphosphate + UDP-glucose (R00289, EC 2.7.7.9). Catalysed by UTP--glucose-1-phosphate uridylyltransferase: STA3757_13800.

## dTDP-L-Rha biosynthesis, Glc-1P => dTDP-L-Rha (module M00793, complete in this genome)
Step 1: D-Glucose 1-phosphate => dTDP-glucose. dTTP + D-Glucose 1-phosphate <=> Diphosphate + dTDP-glucose (R02328, EC 2.7.7.24). Catalysed by glucose-1-phosphate thymidylyltransferase: STA3757_25990.
Step 2: dTDP-glucose => dTDP-4-oxo-6-deoxy-D-glucose. dTDP-glucose <=> dTDP-4-oxo-6-deoxy-D-glucose + H2O (R06513, EC 4.2.1.46). Catalysed by dTDP-glucose 4,6-dehydratase: STA3757_26000.
Step 3: dTDP-4-oxo-6-deoxy-D-glucose <=> dTDP-4-dehydro-beta-L-rhamnose (R06514, EC 5.1.3.13). Catalysed by dTDP-4-dehydrorhamnose 3,5-epimerase: rfbC (STA3757_25970).
Step 4: dTDP-4-dehydro-beta-L-rhamnose => dTDP-L-rhamnose. dTDP-L-rhamnose + NADP+ <=> dTDP-4-dehydro-beta-L-rhamnose + NADPH + H+ (R02777, EC 1.1.1.133). Catalysed by dTDP-4-dehydrorhamnose reductase: STA3757_15440, rfbD (STA3757_25980).

## GDP-Man biosynthesis, Fru-6P => GDP-Man (module M01000, complete in this genome)
Step 1: D-Fructose 6-phosphate <=> D-Mannose 6-phosphate. D-Mannose 6-phosphate <=> D-Fructose 6-phosphate (R00772, EC 5.3.1.8). Catalysed by mannose-6-phosphate isomerase: STA3757_00330, manA2 (STA3757_20840).
Step 2: D-Mannose 6-phosphate <=> D-Mannose 1-phosphate (R01818, EC 5.4.2.8). Catalysed by mannose-1-phosphate guanylyltransferase / phosphomannomutase: STA3757_31860.
Step 3: D-Mannose 1-phosphate => GDP-mannose. GTP + D-Mannose 1-phosphate <=> Diphosphate + GDP-mannose (R00885, EC 2.7.7.13). Catalysed by mannose-1-phosphate guanylyltransferase: STA3757_34610; mannose-1-phosphate guanylyltransferase: rfbM (STA3757_18450); mannose-1-phosphate guanylyltransferase / phosphomannomutase: STA3757_31860.

## GDP-L-Fuc biosynthesis, GDP-Man => GDP-L-Fuc (module M01016, complete in this genome)
Step 1: GDP-mannose => GDP-4-dehydro-6-deoxy-D-mannose. GDP-mannose <=> GDP-4-dehydro-6-deoxy-D-mannose + H2O (R00888, EC 4.2.1.47). Catalysed by GDPmannose 4,6-dehydratase: STA3757_05720, STA3757_36180.
Step 2: GDP-4-dehydro-6-deoxy-D-mannose => GDP-L-fucose. GDP-L-fucose + NADP+ <=> GDP-4-dehydro-6-deoxy-D-mannose + NADPH + H+ (R05692, EC 1.1.1.271). Catalysed by GDP-L-fucose synthase: STA3757_05730.

## UDP-GlcA/GalA biosynthesis, UDP-Glc => UDP-GlcA => UDP-GalA (module M00999, complete in this genome)
Step 1: UDP-glucose => UDP-glucuronate. UDP-glucose + H2O + 2 NAD+ <=> UDP-glucuronate + 2 NADH + 2 H+ (R00286, EC 1.1.1.22). Catalysed by UDPglucose 6-dehydrogenase: STA3757_07470.
Step 2: UDP-glucuronate <=> UDP-D-galacturonate (R01385, EC 5.1.3.6). Catalysed by UDP-glucuronate 4-epimerase: STA3757_36230.

## Further reactions
D-Glucose 1-phosphate => CDP-glucose. CTP + D-Glucose 1-phosphate <=> Diphosphate + CDP-glucose (R00956, EC 2.7.7.33). Catalysed by glucose-1-phosphate cytidylyltransferase: STA3757_40080.
CDP-3,6-dideoxy-D-glucose <=> CDP-3,6-dideoxy-D-mannose (R04266, EC 5.1.3.10). Catalysed by CDP-paratose 2-epimerase: STA3757_40270.
1,6-Anhydro-N-acetyl-beta-muramate => N-Acetylmuramic acid 6-phosphate. ATP + 1,6-Anhydro-N-acetyl-beta-muramate + H2O <=> ADP + N-Acetylmuramic acid 6-phosphate (R12755, EC 2.7.1.170). Catalysed by anhydro-N-acetylmuramic acid kinase: STA3757_14610.
UDP-glucuronate => UDP-D-xylose. UDP-glucuronate <=> UDP-D-xylose + CO2 (R01384, EC 4.1.1.35). Catalysed by UDP-glucuronate decarboxylase: STA3757_07460.
alpha-D-Galactose => alpha-D-Galactose 1-phosphate. ATP + alpha-D-Galactose <=> ADP + alpha-D-Galactose 1-phosphate (R01092, EC 2.7.1.6). Catalysed by galactokinase: STA3757_30270.
UDP-N-acetyl-alpha-D-glucosamine <=> UDP-N-acetyl-D-mannosamine (R00420, EC 5.1.3.14). Catalysed by UDP-N-acetylglucosamine 2-epimerase (non-hydrolysing): STA3757_18630.
UDP-glucose <=> UDP-alpha-D-galactose (R00291, EC 5.1.3.2). Catalysed by UDP-glucose 4-epimerase: STA3757_03290, STA3757_12810, STA3757_14540, STA3757_17860, STA3757_20010.
D-Glucose 1-phosphate => ADP-glucose. ATP + D-Glucose 1-phosphate <=> Diphosphate + ADP-glucose (R00948, EC 2.7.7.27). Catalysed by glucose-1-phosphate adenylyltransferase: STA3757_24810.
dTDP-6-deoxy-beta-L-talose <=> dTDP-L-rhamnose (R10279, EC 5.1.3.25). Catalysed by dTDP-L-rhamnose 4-epimerase: STA3757_43310.
alpha-D-Glucose 6-phosphate <=> D-Fructose 6-phosphate (R13199, EC 5.3.1.9). Catalysed by glucose-6-phosphate isomerase: STA3757_30020.
UDP-glucose => UDP-6-sulfoquinovose. UDP-glucose + Sulfite <=> UDP-6-sulfoquinovose + H2O (R05775, EC 3.13.1.1). Catalysed by UDP-sulfoquinovose synthase: STA3757_42750.
D-Fructose => D-Fructose 6-phosphate. ATP + D-Fructose <=> ADP + D-Fructose 6-phosphate (R00760, EC 2.7.1.4). Catalysed by fructokinase: STA3757_43380.

## Modules complete in this genome
UDP-Glc biosynthesis, Glc => UDP-Glc (M00549)
dTDP-L-Rha biosynthesis, Glc-1P => dTDP-L-Rha (M00793)
UDP-GlcNAc biosynthesis, prokaryotes, Fru-6P => UDP-GlcNAc (M00909)
UDP-MurNAc biosynthesis, Fru-6P => UDP-MurNAc (M00995)
GDP-L-Fuc biosynthesis, GDP-Man => GDP-L-Fuc (M01016)
UDP-GlcA/GalA biosynthesis, UDP-Glc => UDP-GlcA => UDP-GalA (M00999)
GDP-Man biosynthesis, Fru-6P => GDP-Man (M01000)
